One subsystem of AGORA2 Enterococcus faecium 1231410, a genome-scale metabolic model of Enterococcus faecium 1231410, version 2.01: 8 reactions and 12 genes.

1. Alanyl Aminopeptidase (Cys-Gly), EC 3.4.11.1, 3.4.11.2, 3.4.11.23, 3.4.13.-, 3.4.13.18
   L-cysteinylglycine + H2O -> L-cysteine + Glycine  (cytosol)
   Genes: EFTG_RS17515 or EFTG_RS11280 or EFTG_RS16280

2. Gamma-Glutamylcysteine Synthetase, EC 6.3.2.2
   ATP + L-cysteine + L-glutamate -> ADP + gamma-L-Glutamyl-L-cysteine + H+ + phosphate  (cytosol)
   Genes: EFTG_RS13530

3. Glutathione Synthetase, EC 6.3.2.3
   ATP + gamma-L-Glutamyl-L-cysteine + Glycine -> ADP + Reduced glutathione + H+ + phosphate  (cytosol)
   Genes: EFTG_RS13530

4. glutathione:NADP+ oxidoreductase (CoA-acylating)
   CoA + Reduced glutathione + NADP+ <-> CoA-glutathione + NADPH  (cytosol)
   Genes: EFTG_RS14590 or WP_002311385.1 or EFTG_RS11715 or E6A31_RS09565 [WP_002287759.1]

5. Glutathione: 15-HPETE oxidoreductase
   15(S)-HPETE(1-) + 2 Reduced glutathione <-> Oxidized glutathione + H2O + (15S)-15-Hydroxy-5,8,11-cis-13-trans-eicosatetraenoate  (cytosol)
   Genes: E6A31_RS02015 [WP_002289440.1]

6. glutathione disulfide reductase, EC 1.8.1.7
   2 Reduced glutathione + NADP+ <-> Oxidized glutathione + H+ + NADPH  (cytosol)
   Genes: EFTG_RS18700 or E6A31_RS05395 [WP_002289757.1]

7. Glutathione Peroxidase, EC 1.11.1.9
   2 Reduced glutathione + Hydrogen peroxide -> Oxidized glutathione + 2 H2O  (cytosol)
   Genes: E6A31_RS02015 [WP_002289440.1] or E6A31_RS02015 [WP_002289440.1]

8. trypanothione:hydroperoxide oxidoreductase
   N1,N8-Bis(glutathionyl)spermidine + Hydroperoxide <-> H2O + ROH + Trypanothione disulfide  (cytosol)
   Genes: ahpC [WP_002288178.1]

Subsystem: Glutathione metabolism